One subsystem of Soybean_GSMM (LucianaMartins26/DielModels), a genome-scale metabolic model of an organism or community that the file does not name: 5 reactions and 21 genes.
The model file names no subsystems; reactions are grouped by the subsystem or pathway that their identifiers have in BiGG, VMH, KEGG or MetaCyc, so a group may be only a fragment of its pathway.

1. 4-O-succinyl-L-homoserine:L-cysteine S-(3-amino-3-carboxypropyl)transferase
   L-cysteine + O-succinyl-L-homoserine -> L-cystathionine + H+ + succinate  (cytosol)
   Genes: GN7V-45768 or GN7V-53853 or GN7V-61827

2. RXN-15131_c
   L-cystathionine -> 2-aminoprop-2-enoate + Homocysteine + H+  (cytosol)
   Genes: GN7V-49351 or GN7V-43158 or GN7V-41494

3. RXN-15124_c
   2-aminoprop-2-enoate -> 2-iminopropanoate  (cytosol)

4. RXN-15127_c
   2-iminopropanoate + H+ + H2O -> ammonium + pyruvate  (cytosol)
   Genes: GN7V-64685 or GN7V-65708 or GN7V-65952 or GN7V-66224

5. 5-methyltetrahydropteroyltri-L-glutamate:L-homocysteine S-methyltransferase
   N5-methyl--tetrahydropteroyl tri-L-glutamate + Homocysteine -> tetrahydropteroyl tri-L-glutamate + L-Methionine  (cytosol)
   Genes: GN7V-59546 or GN7V-45882 or GN7V-45805 or GN7V-57559 or GN7V-54994 or GN7V-42753 or GN7V-60691 or GN7V-54058 or GN7V-53330 or GN7V-53059 or GN7V-52916

Genes: GN7V-59546, GN7V-45882, GN7V-45805, GN7V-57559, GN7V-54994, GN7V-42753, GN7V-60691, GN7V-54058, GN7V-53330, GN7V-53059, GN7V-52916, GN7V-45768, GN7V-53853, GN7V-61827, GN7V-64685, GN7V-65708, GN7V-65952, GN7V-66224, GN7V-49351, GN7V-43158, GN7V-41494

Subsystem: L-methionine biosynthesis I